One subsystem of Path2Models BMID000000140384, a genome-scale metabolic model of Mycobacterium africanum (strain GM041182): 25 reactions and 24 genes.
The model assigns no subsystems; reactions are grouped by the KEGG pathway of their KEGG reaction, so a group may be only a fragment of its pathway. Arrows are two-way because the pipeline did not curate directions.

reaction | equation | compartment | EC | gene rule | PMID
5,10-methylenetetrahydrofolate,NADPH:dUMP C-methyltransferase | H(+) + (6R)-5,10-methylenetetrahydrofolate + dUMP + NADPH <=> dTMP + NADP(+) + (6S)-5,6,7,8-tetrahydrofolate | intracellular | 2.1.1.148 | MAF_27590 | -
5,10-Methylenetetrahydrofolate:dUMP C-methyltransferase | (6R)-5,10-methylenetetrahydrofolate + dUMP <=> dTMP + dihydrofolate(2-) | intracellular | 2.1.1.45 | MAF_27690 or MetaCyc_GJCK_2781_MONOMER or MetaCyc_GJCK_2791_MONOMER | -
5,6,7,8-tetrahydrofolate:NAD+ oxidoreductase | H(+) + NADH(2-) + dihydrofolate(2-) <=> (6S)-5,6,7,8-tetrahydrofolate + NAD(+) | intracellular | 1.5.1.3 | MAF_27680 | -
dihydrofolate:NAD+ oxidoreductase | H(+) + NADH(2-) + folate <=> dihydrofolate(2-) + NAD(+) | intracellular | 1.5.1.3 | MAF_27680 | -
5,6,7,8-tetrahydrofolate:NADP+ oxidoreductase | H(+) + dihydrofolate(2-) + NADPH <=> NADP(+) + (6S)-5,6,7,8-tetrahydrofolate | intracellular | 1.5.1.3 | MAF_27680 or MetaCyc_GJCK_2790_MONOMER | -
dihydrofolate:NADP+ oxidoreductase | H(+) + NADPH + folate <=> dihydrofolate(2-) + NADP(+) | intracellular | 1.5.1.3 | MAF_27680 | -
5,10-methylenetetrahydrofolate:NADP+ oxidoreductase | (6R)-5,10-methylenetetrahydrofolate + NADP(+) <=> (6R)-5,10-methenyltetrahydrofolate + NADPH | intracellular | 1.5.1.5 | MAF_33710 or MetaCyc_GJCK_3394_MONOMER | -
R04326 | H2O + N(1)-(5-phospho-D-ribosyl)glycinamide(1-) + (6R)-5,10-methenyltetrahydrofolate <=> 2 H(+) + N(2)-formyl-N(1)-(5-phospho-D-ribosyl)glycinamide(2-) + (6S)-5,6,7,8-tetrahydrofolate | intracellular | 2.1.2.2 | MAF_03910 or MAF_09650 | -
10-Formyltetrahydrofolate:5'-phosphoribosylglycinamide formyltransferase | H(+) + N(2)-formyl-N(1)-(5-phospho-D-ribosyl)glycinamide(2-) + (6S)-5,6,7,8-tetrahydrofolate <=> 10-formyltetrahydrofolate(2-) + N(1)-(5-phospho-D-ribosyl)glycinamide(1-) | intracellular | 2.1.2.2 | MAF_03910 or MAF_09650 or MAF_09660 or MetaCyc_GJCK_392_MONOMER or MetaCyc_GJCK_974_MONOMER | -
10-Formyltetrahydrofolate:5'-phosphoribosyl-5-amino-4-imidazolecarboxamide formyltransferase | 10-formyltetrahydrofolate(2-) + 5-amino-1-(5-phospho-D-ribosyl)imidazole-4-carboxamide(2-) <=> 5-formamido-1-(5-phospho-D-ribosyl)imidazole-4-carboxamide(2-) + (6S)-5,6,7,8-tetrahydrofolate | intracellular | 2.1.2.3 | MAF_09660 or MAF_03910 or MAF_09650 or MetaCyc_GJCK_975_MONOMER | -
5,10-Methylenetetrahydrofolate:glycine hydroxymethyltransferase | (6R)-5,10-methylenetetrahydrofolate + H2O + glycine <=> L-serine + (6S)-5,6,7,8-tetrahydrofolate | intracellular | 2.1.2.1 | MAF_00700 or MAF_11080 or MAF_22220 or MetaCyc_GJCK_73_MONOMER or MetaCyc_GJCK_1120_MONOMER | -
S-aminomethyldihydrolipoylprotein:(6S)-tetrahydrofolate aminomethyltransferase (ammonia-forming) | NH4(+) + dihydrolipoylprotein + (6R)-5,10-methylenetetrahydrofolate <=> (6S)-5,6,7,8-tetrahydrofolate + S(8)-aminomethyldihydrolipoylprotein | intracellular | 2.1.2.10 | MAF_22220 or MAF_00700 or MAF_11080 | -
10-Formyltetrahydrofolate amidohydrolase | H2O + 10-formyltetrahydrofolate(2-) <=> H(+) + formate + (6S)-5,6,7,8-tetrahydrofolate | intracellular | 3.5.1.10 | MAF_29690 or MetaCyc_GJCK_2989_MONOMER | -
Formate:tetrahydrofolate ligase (ADP-forming) | ATP + formate + (6S)-5,6,7,8-tetrahydrofolate <=> 10-formyltetrahydrofolate(2-) + ADP + phosphate | intracellular | 3.5.4.9, 6.3.4.3 | MAF_03910 or MAF_09650 or MAF_09660 or MetaCyc_GJCK_3394_MONOMER | -
5,10-Methenyltetrahydrofolate 5-hydrolase (decyclizing) | H2O + (6R)-5,10-methenyltetrahydrofolate <=> H(+) + 10-formyltetrahydrofolate(2-) | intracellular | 3.5.4.9, 6.3.4.3 | MAF_33710 or MetaCyc_GJCK_3394_MONOMER | -
10-Formyltetrahydrofolate:L-methionyl-tRNA N-formyltransferase | (6S)-5,6,7,8-tetrahydrofolate + N-formylmethionyl-tRNA(fMet) <=> 10-formyltetrahydrofolate(2-) + Met-tRNA(Met) | intracellular | 2.1.2.9 | MAF_14280 | -
5,6,7,8-tetrahydrofolate:NAD+ oxidoreductase | 2 H(+) + 2 NADH(2-) + folate <=> (6S)-5,6,7,8-tetrahydrofolate + 2 NAD(+) | intracellular | 1.5.1.3 | MAF_27680 | -
5,10-methylenetetrahydrofolate:NAD+ oxidoreductase | (6R)-5,10-methylenetetrahydrofolate + NAD(+) <=> NADH(2-) + (6R)-5,10-methenyltetrahydrofolate | intracellular | 1.5.1.15, 1.5.1.5 | MAF_33710 or MetaCyc_GJCK_3394_MONOMER | -
S-Aminomethyldihydrolipoylprotein:(6S)-tetrahydrofolate aminomethyltransferase (ammonia-forming) | H2O + (6R)-5,10-methenyltetrahydrofolate <=> H(+) + 5-Formyltetrahydrofolate | intracellular | 2.1.2.10 | MAF_22220 | -
5-methyltetrahydrofolate:NAD+ oxidoreductase | H(+) + NADH(2-) + (6R)-5,10-methylenetetrahydrofolate <=> 5-methyltetrahydrofolate(2-) + NAD(+) | intracellular | 1.5.1.20 | - | -
5-Methyltetrahydrofolate:L-homocysteine S-methyltransferase | L-methionine zwitterion + (6S)-5,6,7,8-tetrahydrofolate <=> homocysteine zwitterion + 5-methyltetrahydrofolate(2-) | intracellular | 2.1.1.13, 2.1.1.14 | MAF_11490 or MAF_24750 | -
5-methyltetrahydrofolate:ferredoxin oxidoreductase | 2 H(+) + 2 reduced ferredoxin + (6R)-5,10-methylenetetrahydrofolate <=> 2 oxidized ferredoxin + 5-methyltetrahydrofolate(2-) | intracellular | 1.5.7.1 | - | -
Trimethylsulfonium:tetrahydrofolate N-methyltransferase | H(+) + 5-methyltetrahydrofolate(2-) + dimethyl sulfide <=> trimethylsulfonium + (6S)-5,6,7,8-tetrahydrofolate | intracellular | 2.1.1.19 | - | -
5,6,7,8-tetrahydrofolate:NADP+ oxidoreductase | 2 H(+) + 2 NADPH + folate <=> 2 NADP(+) + (6S)-5,6,7,8-tetrahydrofolate | intracellular | 1.5.1.3 | MAF_27680 | -
5,10-Methylenetetrahydrofolate:D-alanine 2-hydroxymethyltransferase | D-alanine zwitterion + (6R)-5,10-methylenetetrahydrofolate + H2O <=> 2-methylserine zwitterion + (6S)-5,6,7,8-tetrahydrofolate | intracellular | 2.1.2.7 | MAF_00700 or MAF_11080 or MAF_22220 | -

Subsystem: One carbon pool by folate